Cardiolipin Biosynthesis CL(i-12:0/i-22:0/i-19:0/a-15:0) (SMP0054529, PW055437)

Organism: Homo sapiens
Category: Disease

Description
Cardiolipin (CL) is an important component of the inner mitochondrial membrane where it constitutes about 20% of the total lipid composition. It is essential for the optimal function of numerous enzymes that are involved in mitochondrial energy metabolism. (Wikipedia) Cardiolipin biosynthesis occurs mainly in the mitochondria, but there also exists an alternative synthesis route for CDP-diacylglycerol that takes place in the endoplasmic reticulum. This second route may supplement this pathway. All membrane-localized enzymes are coloured dark green in the image. First, dihydroxyacetone phosphate (or glycerone phosphate) from glycolysis is used by the cytosolic enzyme glycerol-3-phosphate dehydrogenase [NAD(+)] to synthesize sn-glycerol 3-phosphate. Second, the mitochondrial outer membrane enzyme glycerol-3-phosphate acyltransferase esterifies an acyl-group to the sn-1 position of sn-glycerol 3-phosphate to form 1-acyl-sn-glycerol 3-phosphate (lysophosphatidic acid or LPA). Third, the enzyme 1-acyl-sn-glycerol-3-phosphate acyltransferase converts LPA into phosphatidic acid (PA or 1,2-diacyl-sn-glycerol 3-phosphate) by esterifying an acyl-group to the sn-2 position of the glycerol backbone. PA is then transferred to the inner mitochondrial membrane to continue cardiolipin synthesis. Fourth, magnesium-dependent phosphatidate cytidylyltransferase catalyzes the conversion of PA into CDP-diacylglycerol. Fifth, CDP-diacylglycerol--glycerol-3-phosphate 3-phosphatidyltransferase synthesizes phosphatidylglycerophosphate (PGP). Sixth, phosphatidylglycerophosphatase and protein-tyrosine phosphatase dephosphorylates PGP to form phosphatidylglycerol (PG). Last, cardiolipin synthase catalyzes the synthesis of cardiolipin by transferring a phosphatidyl group from a second CDP-diacylglycerol to PG. It requires a divalent metal cation cofactor. Newly synthesized cardiolipins undergo remodeling, a process carried out by the enzyme tafazzin. A mutated tafazzin gene disrupts this post-synthetic remodeling and causes Barth syndrome (BTHS), an X-linked human disease (PMID: 16973164). BTHS patients seem to lack acyl specificity and consequently, many potential cardiolipin species can exist (PMID: 16226238).

Steps
1. NADH + Dihydroxyacetone phosphate + Hydrogen Ion => NAD + Glycerol 3-phosphate; catalysed by Glycerol-3-phosphate dehydrogenase [NAD(+)], cytoplasmic (GPD1)
2. Isododecanoyl-CoA + Glycerol 3-phosphate => Coenzyme A + LPA(i-12:0/0:0); catalysed by Glycerol-3-phosphate acyltransferase 1, mitochondrial (GPAM)
3. LPA(i-12:0/0:0) + Isodocosanoyl-CoA => Coenzyme A + PA(i-12:0/i-22:0); catalysed by 1-acyl-sn-glycerol-3-phosphate acyltransferase epsilon (AGPAT5)
4. PA(i-12:0/i-22:0) + Cytidine triphosphate => CDP-DG(i-12:0/i-22:0) + Pyrophosphate; catalysed by Phosphatidate cytidylyltransferase 2 (CDS2); EC 2.7.7.41
5. CDP-DG(i-12:0/i-22:0) + Glycerol 3-phosphate => Cytidine monophosphate + PGP(i-12:0/i-22:0); catalysed by CDP-diacylglycerol--glycerol-3-phosphate 3-phosphatidyltransferase, mitochondrial (PGS1); EC 2.7.8.5
6. Water + PGP(i-12:0/i-22:0) => PG(i-12:0/i-22:0) + Phosphate; catalysed by Phosphatidylglycerophosphatase and protein-tyrosine phosphatase 1 (PTPMT1)
7. PG(i-12:0/i-22:0) + CDP-DG(i-19:0/a-15:0) => Cytidine monophosphate + CL(i-12:0/i-22:0/i-19:0/a-15:0); catalysed by Cardiolipin synthase (CRLS1)

Linked pathways
Glycolysis via Dihydroxyacetone phosphate

Proteins
Phosphatidate cytidylyltransferase 2 (CDS2, O95674); Cardiolipin synthase (CRLS1, Q9UJA2); CDP-diacylglycerol--glycerol-3-phosphate 3-phosphatidyltransferase, mitochondrial (PGS1, Q32NB8); Glycerol-3-phosphate acyltransferase 1, mitochondrial (GPAM, Q9HCL2); Glycerol-3-phosphate dehydrogenase [NAD(+)], cytoplasmic (GPD1, P21695); Phosphatidylglycerophosphatase and protein-tyrosine phosphatase 1 (PTPMT1, Q8WUK0); 1-acyl-sn-glycerol-3-phosphate acyltransferase epsilon (AGPAT5, Q9NUQ2)

Metabolites
CDP-DG(i-12:0/i-22:0); CDP-DG(i-19:0/a-15:0); CL(i-12:0/i-22:0/i-19:0/a-15:0); Coenzyme A; Cytidine monophosphate; Cytidine triphosphate; Dihydroxyacetone phosphate; Glycerol 3-phosphate; Hydrogen Ion; Isodocosanoyl-CoA; Isododecanoyl-CoA; LPA(i-12:0/0:0); NAD; NADH; PA(i-12:0/i-22:0); PG(i-12:0/i-22:0); PGP(i-12:0/i-22:0); Phosphate; Pyrophosphate; Water

References
PMID 16678169, PMID 21173190, PMID 22409430, PMID 18238778, PMID 16460752, PMID 24549054, PMID 7772607, PMID 14702039, PMID 17974005